Reactions with no subsystem in an organism or community that the file does not name (part 105 of 107)
Subsystem of modelKMX_COL (edkerk/pcSecYeastSpecies), a genome-scale metabolic model of an organism or community that the file does not name. It holds 17128 reactions and 738 genes.

reaction | equation | compartment | EC | gene rule | PMID
r_KLMA_50466_peptide_translation | 863 ATP + 1726 H2O + 863 GTP + 43 Val-tRNA(Val) + 24 Ile-tRNA(Ile) + 36 Leu-tRNA(Leu) + 8 Trp-tRNA(Trp) + 15 Met-tRNA(Met) + 10 Cys-tRNA(Cys) + 11 His-tRNA(His) + 5 Tyr-tRNA(Tyr) + 25 Ala-tRNA(Ala) + 30 Asn-tRNA(Asn) + 12 Gln-tRNA(Gln) + 39 Gly-tRNA(Gly) + 19 Lys-tRNA(Lys) + 18 Phe-tRNA(Phe) + 16 Pro-tRNA(Pro) + 34 Ser-tRNA(Ser) + 20 Thr-tRNA(Thr) + 28 Asp-tRNA(Asp) + 3 s_0428 + 35 s_0748 → 1726 H+ + 863 ADP + 1726 phosphate + 863 GDP + 43 tRNA(Val), cytoplasmic + 24 tRNA(Ile), cytoplasmic + 36 tRNA(Leu), cytoplasmic + 8 tRNA(Trp), cytoplasmic + 15 tRNA(Met), cytoplasmic + 10 tRNA(Cys), cytoplasmic + 11 tRNA(His), cytoplasmic + 5 tRNA(Tyr), cytoplasmic + 25 tRNA(Ala), cytoplasmic + 30 tRNA(Asn), cytoplasmic + 12 tRNA(Gln), cytoplasmic + 39 tRNA(Gly), cytoplasmic + 19 tRNA(Lys), cytoplasmic + 18 tRNA(Phe), cytoplasmic + 16 tRNA(Pro), cytoplasmic + 34 tRNA(Ser), cytoplasmic + 20 tRNA(Thr), cytoplasmic + 28 tRNA(Asp), cytoplasmic + 3 s_1583 + 35 s_1591 + KLMA 50466 peptide | cytoplasm | - | - | -
r_KLMA_50473_peptide_translation | 511 ATP + 1022 H2O + 511 GTP + 19 Val-tRNA(Val) + 18 Ile-tRNA(Ile) + 16 Leu-tRNA(Leu) + Trp-tRNA(Trp) + 3 Met-tRNA(Met) + 10 His-tRNA(His) + 7 Tyr-tRNA(Tyr) + 24 Ala-tRNA(Ala) + 12 Asn-tRNA(Asn) + 8 Gln-tRNA(Gln) + 35 Gly-tRNA(Gly) + 20 Lys-tRNA(Lys) + 5 Phe-tRNA(Phe) + 11 Pro-tRNA(Pro) + 14 Ser-tRNA(Ser) + 10 Thr-tRNA(Thr) + 9 Asp-tRNA(Asp) + 25 s_0428 + 8 s_0748 → 1022 H+ + 511 ADP + 1022 phosphate + 511 GDP + 19 tRNA(Val), cytoplasmic + 18 tRNA(Ile), cytoplasmic + 16 tRNA(Leu), cytoplasmic + tRNA(Trp), cytoplasmic + 3 tRNA(Met), cytoplasmic + 10 tRNA(His), cytoplasmic + 7 tRNA(Tyr), cytoplasmic + 24 tRNA(Ala), cytoplasmic + 12 tRNA(Asn), cytoplasmic + 8 tRNA(Gln), cytoplasmic + 35 tRNA(Gly), cytoplasmic + 20 tRNA(Lys), cytoplasmic + 5 tRNA(Phe), cytoplasmic + 11 tRNA(Pro), cytoplasmic + 14 tRNA(Ser), cytoplasmic + 10 tRNA(Thr), cytoplasmic + 9 tRNA(Asp), cytoplasmic + 25 s_1583 + 8 s_1591 + KLMA 50473 peptide | cytoplasm | - | - | -
r_KLMA_50474_peptide_translation | 137 ATP + 274 H2O + 137 GTP + Val-tRNA(Val) + Ile-tRNA(Ile) + 3 Leu-tRNA(Leu) + 3 Met-tRNA(Met) + 5 His-tRNA(His) + 2 Tyr-tRNA(Tyr) + 11 Ala-tRNA(Ala) + 4 Asn-tRNA(Asn) + Gln-tRNA(Gln) + 3 Gly-tRNA(Gly) + 15 Lys-tRNA(Lys) + 3 Phe-tRNA(Phe) + 2 Pro-tRNA(Pro) + 2 Ser-tRNA(Ser) + 4 Thr-tRNA(Thr) + Asp-tRNA(Asp) + 4 s_0428 + 3 s_0748 → 274 H+ + 137 ADP + 274 phosphate + 137 GDP + tRNA(Val), cytoplasmic + tRNA(Ile), cytoplasmic + 3 tRNA(Leu), cytoplasmic + 3 tRNA(Met), cytoplasmic + 5 tRNA(His), cytoplasmic + 2 tRNA(Tyr), cytoplasmic + 11 tRNA(Ala), cytoplasmic + 4 tRNA(Asn), cytoplasmic + tRNA(Gln), cytoplasmic + 3 tRNA(Gly), cytoplasmic + 15 tRNA(Lys), cytoplasmic + 3 tRNA(Phe), cytoplasmic + 2 tRNA(Pro), cytoplasmic + 2 tRNA(Ser), cytoplasmic + 4 tRNA(Thr), cytoplasmic + tRNA(Asp), cytoplasmic + 4 s_1583 + 3 s_1591 + KLMA 50474 peptide | cytoplasm | - | - | -
r_KLMA_50487_peptide_translation | 1875 ATP + 3750 H2O + 1875 GTP + 75 Val-tRNA(Val) + 55 Ile-tRNA(Ile) + 97 Leu-tRNA(Leu) + 19 Trp-tRNA(Trp) + 19 Met-tRNA(Met) + 13 Cys-tRNA(Cys) + 20 His-tRNA(His) + 17 Tyr-tRNA(Tyr) + 47 Ala-tRNA(Ala) + 38 Asn-tRNA(Asn) + 34 Gln-tRNA(Gln) + 55 Gly-tRNA(Gly) + 85 Lys-tRNA(Lys) + 38 Phe-tRNA(Phe) + 20 Pro-tRNA(Pro) + 78 Ser-tRNA(Ser) + 56 Thr-tRNA(Thr) + 67 Asp-tRNA(Asp) + 36 s_0428 + 68 s_0748 → 3750 H+ + 1875 ADP + 3750 phosphate + 1875 GDP + 75 tRNA(Val), cytoplasmic + 55 tRNA(Ile), cytoplasmic + 97 tRNA(Leu), cytoplasmic + 19 tRNA(Trp), cytoplasmic + 19 tRNA(Met), cytoplasmic + 13 tRNA(Cys), cytoplasmic + 20 tRNA(His), cytoplasmic + 17 tRNA(Tyr), cytoplasmic + 47 tRNA(Ala), cytoplasmic + 38 tRNA(Asn), cytoplasmic + 34 tRNA(Gln), cytoplasmic + 55 tRNA(Gly), cytoplasmic + 85 tRNA(Lys), cytoplasmic + 38 tRNA(Phe), cytoplasmic + 20 tRNA(Pro), cytoplasmic + 78 tRNA(Ser), cytoplasmic + 56 tRNA(Thr), cytoplasmic + 67 tRNA(Asp), cytoplasmic + 36 s_1583 + 68 s_1591 + KLMA 50487 peptide | cytoplasm | - | - | -
r_KLMA_50559_peptide_translation | 305 ATP + 610 H2O + 305 GTP + 9 Val-tRNA(Val) + 9 Ile-tRNA(Ile) + 14 Leu-tRNA(Leu) + 2 Met-tRNA(Met) + 4 Cys-tRNA(Cys) + 5 His-tRNA(His) + 5 Tyr-tRNA(Tyr) + 5 Ala-tRNA(Ala) + 5 Asn-tRNA(Asn) + 7 Gln-tRNA(Gln) + 13 Gly-tRNA(Gly) + 25 Lys-tRNA(Lys) + 4 Phe-tRNA(Phe) + 4 Pro-tRNA(Pro) + 7 Ser-tRNA(Ser) + 12 Thr-tRNA(Thr) + 8 Asp-tRNA(Asp) + 7 s_0428 + 7 s_0748 → 610 H+ + 305 ADP + 610 phosphate + 305 GDP + 9 tRNA(Val), cytoplasmic + 9 tRNA(Ile), cytoplasmic + 14 tRNA(Leu), cytoplasmic + 2 tRNA(Met), cytoplasmic + 4 tRNA(Cys), cytoplasmic + 5 tRNA(His), cytoplasmic + 5 tRNA(Tyr), cytoplasmic + 5 tRNA(Ala), cytoplasmic + 5 tRNA(Asn), cytoplasmic + 7 tRNA(Gln), cytoplasmic + 13 tRNA(Gly), cytoplasmic + 25 tRNA(Lys), cytoplasmic + 4 tRNA(Phe), cytoplasmic + 4 tRNA(Pro), cytoplasmic + 7 tRNA(Ser), cytoplasmic + 12 tRNA(Thr), cytoplasmic + 8 tRNA(Asp), cytoplasmic + 7 s_1583 + 7 s_1591 + KLMA 50559 peptide | cytoplasm | - | - | -
r_KLMA_50616_peptide_translation | 1521 ATP + 3042 H2O + 1521 GTP + 32 Val-tRNA(Val) + 44 Ile-tRNA(Ile) + 57 Leu-tRNA(Leu) + 2 Trp-tRNA(Trp) + 17 Met-tRNA(Met) + 6 Cys-tRNA(Cys) + 16 His-tRNA(His) + 26 Tyr-tRNA(Tyr) + 23 Ala-tRNA(Ala) + 55 Asn-tRNA(Asn) + 32 Gln-tRNA(Gln) + 42 Gly-tRNA(Gly) + 75 Lys-tRNA(Lys) + 28 Phe-tRNA(Phe) + 26 Pro-tRNA(Pro) + 66 Ser-tRNA(Ser) + 42 Thr-tRNA(Thr) + 61 Asp-tRNA(Asp) + 37 s_0428 + 73 s_0748 → 3042 H+ + 1521 ADP + 3042 phosphate + 1521 GDP + 32 tRNA(Val), cytoplasmic + 44 tRNA(Ile), cytoplasmic + 57 tRNA(Leu), cytoplasmic + 2 tRNA(Trp), cytoplasmic + 17 tRNA(Met), cytoplasmic + 6 tRNA(Cys), cytoplasmic + 16 tRNA(His), cytoplasmic + 26 tRNA(Tyr), cytoplasmic + 23 tRNA(Ala), cytoplasmic + 55 tRNA(Asn), cytoplasmic + 32 tRNA(Gln), cytoplasmic + 42 tRNA(Gly), cytoplasmic + 75 tRNA(Lys), cytoplasmic + 28 tRNA(Phe), cytoplasmic + 26 tRNA(Pro), cytoplasmic + 66 tRNA(Ser), cytoplasmic + 42 tRNA(Thr), cytoplasmic + 61 tRNA(Asp), cytoplasmic + 37 s_1583 + 73 s_1591 + KLMA 50616 peptide | cytoplasm | - | - | -
r_KLMA_50618_peptide_translation | 1231 ATP + 2462 H2O + 1231 GTP + 17 Val-tRNA(Val) + 29 Ile-tRNA(Ile) + 44 Leu-tRNA(Leu) + 5 Trp-tRNA(Trp) + 15 Met-tRNA(Met) + 7 Cys-tRNA(Cys) + 10 His-tRNA(His) + 26 Tyr-tRNA(Tyr) + 36 Ala-tRNA(Ala) + 48 Asn-tRNA(Asn) + 19 Gln-tRNA(Gln) + 17 Gly-tRNA(Gly) + 76 Lys-tRNA(Lys) + 25 Phe-tRNA(Phe) + 6 Pro-tRNA(Pro) + 58 Ser-tRNA(Ser) + 31 Thr-tRNA(Thr) + 59 Asp-tRNA(Asp) + 28 s_0428 + 59 s_0748 → 2462 H+ + 1231 ADP + 2462 phosphate + 1231 GDP + 17 tRNA(Val), cytoplasmic + 29 tRNA(Ile), cytoplasmic + 44 tRNA(Leu), cytoplasmic + 5 tRNA(Trp), cytoplasmic + 15 tRNA(Met), cytoplasmic + 7 tRNA(Cys), cytoplasmic + 10 tRNA(His), cytoplasmic + 26 tRNA(Tyr), cytoplasmic + 36 tRNA(Ala), cytoplasmic + 48 tRNA(Asn), cytoplasmic + 19 tRNA(Gln), cytoplasmic + 17 tRNA(Gly), cytoplasmic + 76 tRNA(Lys), cytoplasmic + 25 tRNA(Phe), cytoplasmic + 6 tRNA(Pro), cytoplasmic + 58 tRNA(Ser), cytoplasmic + 31 tRNA(Thr), cytoplasmic + 59 tRNA(Asp), cytoplasmic + 28 s_1583 + 59 s_1591 + KLMA 50618 peptide | cytoplasm | - | - | -
r_KLMA_60008_peptide_translation | 1813 ATP + 3626 H2O + 1813 GTP + 36 Val-tRNA(Val) + 68 Ile-tRNA(Ile) + 110 Leu-tRNA(Leu) + 7 Trp-tRNA(Trp) + 30 Met-tRNA(Met) + 6 Cys-tRNA(Cys) + 20 His-tRNA(His) + 40 Tyr-tRNA(Tyr) + 33 Ala-tRNA(Ala) + 62 Asn-tRNA(Asn) + 26 Gln-tRNA(Gln) + 33 Gly-tRNA(Gly) + 59 Lys-tRNA(Lys) + 64 Phe-tRNA(Phe) + 29 Pro-tRNA(Pro) + 66 Ser-tRNA(Ser) + 45 Thr-tRNA(Thr) + 55 Asp-tRNA(Asp) + 50 s_0428 + 67 s_0748 → 3626 H+ + 1813 ADP + 3626 phosphate + 1813 GDP + 36 tRNA(Val), cytoplasmic + 68 tRNA(Ile), cytoplasmic + 110 tRNA(Leu), cytoplasmic + 7 tRNA(Trp), cytoplasmic + 30 tRNA(Met), cytoplasmic + 6 tRNA(Cys), cytoplasmic + 20 tRNA(His), cytoplasmic + 40 tRNA(Tyr), cytoplasmic + 33 tRNA(Ala), cytoplasmic + 62 tRNA(Asn), cytoplasmic + 26 tRNA(Gln), cytoplasmic + 33 tRNA(Gly), cytoplasmic + 59 tRNA(Lys), cytoplasmic + 64 tRNA(Phe), cytoplasmic + 29 tRNA(Pro), cytoplasmic + 66 tRNA(Ser), cytoplasmic + 45 tRNA(Thr), cytoplasmic + 55 tRNA(Asp), cytoplasmic + 50 s_1583 + 67 s_1591 + KLMA 60008 peptide | cytoplasm | - | - | -
r_KLMA_60025_peptide_translation | 325 ATP + 650 H2O + 325 GTP + 7 Val-tRNA(Val) + 7 Ile-tRNA(Ile) + 19 Leu-tRNA(Leu) + 5 Met-tRNA(Met) + 3 His-tRNA(His) + 3 Tyr-tRNA(Tyr) + 9 Ala-tRNA(Ala) + 6 Asn-tRNA(Asn) + 13 Gln-tRNA(Gln) + 12 Gly-tRNA(Gly) + 21 Lys-tRNA(Lys) + Phe-tRNA(Phe) + 5 Pro-tRNA(Pro) + 15 Ser-tRNA(Ser) + 9 Thr-tRNA(Thr) + 5 Asp-tRNA(Asp) + 11 s_0428 + 11 s_0748 → 650 H+ + 325 ADP + 650 phosphate + 325 GDP + 7 tRNA(Val), cytoplasmic + 7 tRNA(Ile), cytoplasmic + 19 tRNA(Leu), cytoplasmic + 5 tRNA(Met), cytoplasmic + 3 tRNA(His), cytoplasmic + 3 tRNA(Tyr), cytoplasmic + 9 tRNA(Ala), cytoplasmic + 6 tRNA(Asn), cytoplasmic + 13 tRNA(Gln), cytoplasmic + 12 tRNA(Gly), cytoplasmic + 21 tRNA(Lys), cytoplasmic + tRNA(Phe), cytoplasmic + 5 tRNA(Pro), cytoplasmic + 15 tRNA(Ser), cytoplasmic + 9 tRNA(Thr), cytoplasmic + 5 tRNA(Asp), cytoplasmic + 11 s_1583 + 11 s_1591 + KLMA 60025 peptide | cytoplasm | - | - | -
r_KLMA_60062_peptide_translation | 369 ATP + 738 H2O + 369 GTP + 14 Val-tRNA(Val) + 9 Ile-tRNA(Ile) + 20 Leu-tRNA(Leu) + 2 Trp-tRNA(Trp) + 6 Met-tRNA(Met) + 2 Cys-tRNA(Cys) + 9 His-tRNA(His) + 9 Tyr-tRNA(Tyr) + 8 Ala-tRNA(Ala) + 6 Asn-tRNA(Asn) + 10 Gln-tRNA(Gln) + 5 Gly-tRNA(Gly) + 18 Lys-tRNA(Lys) + 5 Phe-tRNA(Phe) + 5 Pro-tRNA(Pro) + 8 Ser-tRNA(Ser) + 11 Thr-tRNA(Thr) + 14 Asp-tRNA(Asp) + 15 s_0428 + 8 s_0748 → 738 H+ + 369 ADP + 738 phosphate + 369 GDP + 14 tRNA(Val), cytoplasmic + 9 tRNA(Ile), cytoplasmic + 20 tRNA(Leu), cytoplasmic + 2 tRNA(Trp), cytoplasmic + 6 tRNA(Met), cytoplasmic + 2 tRNA(Cys), cytoplasmic + 9 tRNA(His), cytoplasmic + 9 tRNA(Tyr), cytoplasmic + 8 tRNA(Ala), cytoplasmic + 6 tRNA(Asn), cytoplasmic + 10 tRNA(Gln), cytoplasmic + 5 tRNA(Gly), cytoplasmic + 18 tRNA(Lys), cytoplasmic + 5 tRNA(Phe), cytoplasmic + 5 tRNA(Pro), cytoplasmic + 8 tRNA(Ser), cytoplasmic + 11 tRNA(Thr), cytoplasmic + 14 tRNA(Asp), cytoplasmic + 15 s_1583 + 8 s_1591 + KLMA 60062 peptide | cytoplasm | - | - | -
r_KLMA_60069_peptide_translation | 511 ATP + 1022 H2O + 511 GTP + 20 Val-tRNA(Val) + 17 Ile-tRNA(Ile) + 18 Leu-tRNA(Leu) + 5 Trp-tRNA(Trp) + 3 Met-tRNA(Met) + Cys-tRNA(Cys) + 4 His-tRNA(His) + 10 Tyr-tRNA(Tyr) + 32 Ala-tRNA(Ala) + 10 Asn-tRNA(Asn) + 12 Gln-tRNA(Gln) + 12 Gly-tRNA(Gly) + 8 Lys-tRNA(Lys) + 5 Phe-tRNA(Phe) + 16 Pro-tRNA(Pro) + 14 Ser-tRNA(Ser) + 15 Thr-tRNA(Thr) + 12 Asp-tRNA(Asp) + 15 s_0428 + 26 s_0748 → 1022 H+ + 511 ADP + 1022 phosphate + 511 GDP + 20 tRNA(Val), cytoplasmic + 17 tRNA(Ile), cytoplasmic + 18 tRNA(Leu), cytoplasmic + 5 tRNA(Trp), cytoplasmic + 3 tRNA(Met), cytoplasmic + tRNA(Cys), cytoplasmic + 4 tRNA(His), cytoplasmic + 10 tRNA(Tyr), cytoplasmic + 32 tRNA(Ala), cytoplasmic + 10 tRNA(Asn), cytoplasmic + 12 tRNA(Gln), cytoplasmic + 12 tRNA(Gly), cytoplasmic + 8 tRNA(Lys), cytoplasmic + 5 tRNA(Phe), cytoplasmic + 16 tRNA(Pro), cytoplasmic + 14 tRNA(Ser), cytoplasmic + 15 tRNA(Thr), cytoplasmic + 12 tRNA(Asp), cytoplasmic + 15 s_1583 + 26 s_1591 + KLMA 60069 peptide | cytoplasm | - | - | -
r_KLMA_60122_peptide_translation | 4995 ATP + 9990 H2O + 4995 GTP + 150 Val-tRNA(Val) + 175 Ile-tRNA(Ile) + 323 Leu-tRNA(Leu) + 19 Trp-tRNA(Trp) + 51 Met-tRNA(Met) + 27 Cys-tRNA(Cys) + 47 His-tRNA(His) + 96 Tyr-tRNA(Tyr) + 126 Ala-tRNA(Ala) + 136 Asn-tRNA(Asn) + 96 Gln-tRNA(Gln) + 74 Gly-tRNA(Gly) + 174 Lys-tRNA(Lys) + 124 Phe-tRNA(Phe) + 76 Pro-tRNA(Pro) + 229 Ser-tRNA(Ser) + 126 Thr-tRNA(Thr) + 148 Asp-tRNA(Asp) + 125 s_0428 + 175 s_0748 → 9990 H+ + 4995 ADP + 9990 phosphate + 4995 GDP + 150 tRNA(Val), cytoplasmic + 175 tRNA(Ile), cytoplasmic + 323 tRNA(Leu), cytoplasmic + 19 tRNA(Trp), cytoplasmic + 51 tRNA(Met), cytoplasmic + 27 tRNA(Cys), cytoplasmic + 47 tRNA(His), cytoplasmic + 96 tRNA(Tyr), cytoplasmic + 126 tRNA(Ala), cytoplasmic + 136 tRNA(Asn), cytoplasmic + 96 tRNA(Gln), cytoplasmic + 74 tRNA(Gly), cytoplasmic + 174 tRNA(Lys), cytoplasmic + 124 tRNA(Phe), cytoplasmic + 76 tRNA(Pro), cytoplasmic + 229 tRNA(Ser), cytoplasmic + 126 tRNA(Thr), cytoplasmic + 148 tRNA(Asp), cytoplasmic + 125 s_1583 + 175 s_1591 + KLMA 60122 peptide | cytoplasm | - | - | -
r_KLMA_60136_peptide_translation | 587 ATP + 1174 H2O + 587 GTP + 13 Val-tRNA(Val) + 18 Ile-tRNA(Ile) + 28 Leu-tRNA(Leu) + 2 Trp-tRNA(Trp) + 8 Met-tRNA(Met) + 2 Cys-tRNA(Cys) + 9 His-tRNA(His) + 10 Tyr-tRNA(Tyr) + 15 Ala-tRNA(Ala) + 19 Asn-tRNA(Asn) + 12 Gln-tRNA(Gln) + 13 Gly-tRNA(Gly) + 27 Lys-tRNA(Lys) + 14 Phe-tRNA(Phe) + 15 Pro-tRNA(Pro) + 19 Ser-tRNA(Ser) + 13 Thr-tRNA(Thr) + 15 Asp-tRNA(Asp) + 19 s_0428 + 22 s_0748 → 1174 H+ + 587 ADP + 1174 phosphate + 587 GDP + 13 tRNA(Val), cytoplasmic + 18 tRNA(Ile), cytoplasmic + 28 tRNA(Leu), cytoplasmic + 2 tRNA(Trp), cytoplasmic + 8 tRNA(Met), cytoplasmic + 2 tRNA(Cys), cytoplasmic + 9 tRNA(His), cytoplasmic + 10 tRNA(Tyr), cytoplasmic + 15 tRNA(Ala), cytoplasmic + 19 tRNA(Asn), cytoplasmic + 12 tRNA(Gln), cytoplasmic + 13 tRNA(Gly), cytoplasmic + 27 tRNA(Lys), cytoplasmic + 14 tRNA(Phe), cytoplasmic + 15 tRNA(Pro), cytoplasmic + 19 tRNA(Ser), cytoplasmic + 13 tRNA(Thr), cytoplasmic + 15 tRNA(Asp), cytoplasmic + 19 s_1583 + 22 s_1591 + KLMA 60136 peptide | cytoplasm | - | - | -
r_KLMA_60146_peptide_translation | 715 ATP + 1430 H2O + 715 GTP + 19 Val-tRNA(Val) + 26 Ile-tRNA(Ile) + 24 Leu-tRNA(Leu) + 4 Trp-tRNA(Trp) + 12 Met-tRNA(Met) + 9 Cys-tRNA(Cys) + 12 His-tRNA(His) + 14 Tyr-tRNA(Tyr) + 22 Ala-tRNA(Ala) + 15 Asn-tRNA(Asn) + 16 Gln-tRNA(Gln) + 17 Gly-tRNA(Gly) + 33 Lys-tRNA(Lys) + 16 Phe-tRNA(Phe) + 17 Pro-tRNA(Pro) + 24 Ser-tRNA(Ser) + 13 Thr-tRNA(Thr) + 16 Asp-tRNA(Asp) + 17 s_0428 + 31 s_0748 → 1430 H+ + 715 ADP + 1430 phosphate + 715 GDP + 19 tRNA(Val), cytoplasmic + 26 tRNA(Ile), cytoplasmic + 24 tRNA(Leu), cytoplasmic + 4 tRNA(Trp), cytoplasmic + 12 tRNA(Met), cytoplasmic + 9 tRNA(Cys), cytoplasmic + 12 tRNA(His), cytoplasmic + 14 tRNA(Tyr), cytoplasmic + 22 tRNA(Ala), cytoplasmic + 15 tRNA(Asn), cytoplasmic + 16 tRNA(Gln), cytoplasmic + 17 tRNA(Gly), cytoplasmic + 33 tRNA(Lys), cytoplasmic + 16 tRNA(Phe), cytoplasmic + 17 tRNA(Pro), cytoplasmic + 24 tRNA(Ser), cytoplasmic + 13 tRNA(Thr), cytoplasmic + 16 tRNA(Asp), cytoplasmic + 17 s_1583 + 31 s_1591 + KLMA 60146 peptide | cytoplasm | - | - | -
r_KLMA_60153_peptide_translation | 3379 ATP + 6758 H2O + 3379 GTP + 111 Val-tRNA(Val) + 131 Ile-tRNA(Ile) + 227 Leu-tRNA(Leu) + 25 Trp-tRNA(Trp) + 36 Met-tRNA(Met) + 21 Cys-tRNA(Cys) + 31 His-tRNA(His) + 61 Tyr-tRNA(Tyr) + 82 Ala-tRNA(Ala) + 121 Asn-tRNA(Asn) + 65 Gln-tRNA(Gln) + 45 Gly-tRNA(Gly) + 126 Lys-tRNA(Lys) + 84 Phe-tRNA(Phe) + 42 Pro-tRNA(Pro) + 153 Ser-tRNA(Ser) + 98 Thr-tRNA(Thr) + 86 Asp-tRNA(Asp) + 45 s_0428 + 99 s_0748 → 6758 H+ + 3379 ADP + 6758 phosphate + 3379 GDP + 111 tRNA(Val), cytoplasmic + 131 tRNA(Ile), cytoplasmic + 227 tRNA(Leu), cytoplasmic + 25 tRNA(Trp), cytoplasmic + 36 tRNA(Met), cytoplasmic + 21 tRNA(Cys), cytoplasmic + 31 tRNA(His), cytoplasmic + 61 tRNA(Tyr), cytoplasmic + 82 tRNA(Ala), cytoplasmic + 121 tRNA(Asn), cytoplasmic + 65 tRNA(Gln), cytoplasmic + 45 tRNA(Gly), cytoplasmic + 126 tRNA(Lys), cytoplasmic + 84 tRNA(Phe), cytoplasmic + 42 tRNA(Pro), cytoplasmic + 153 tRNA(Ser), cytoplasmic + 98 tRNA(Thr), cytoplasmic + 86 tRNA(Asp), cytoplasmic + 45 s_1583 + 99 s_1591 + KLMA 60153 peptide | cytoplasm | - | - | -
r_KLMA_60172_peptide_translation | 881 ATP + 1762 H2O + 881 GTP + 22 Val-tRNA(Val) + 12 Ile-tRNA(Ile) + 31 Leu-tRNA(Leu) + 3 Trp-tRNA(Trp) + 7 Met-tRNA(Met) + 4 His-tRNA(His) + 3 Tyr-tRNA(Tyr) + 35 Ala-tRNA(Ala) + 10 Asn-tRNA(Asn) + 23 Gln-tRNA(Gln) + 21 Gly-tRNA(Gly) + 77 Lys-tRNA(Lys) + 6 Phe-tRNA(Phe) + 12 Pro-tRNA(Pro) + 42 Ser-tRNA(Ser) + 10 Thr-tRNA(Thr) + 29 Asp-tRNA(Asp) + 28 s_0428 + 65 s_0748 → 1762 H+ + 881 ADP + 1762 phosphate + 881 GDP + 22 tRNA(Val), cytoplasmic + 12 tRNA(Ile), cytoplasmic + 31 tRNA(Leu), cytoplasmic + 3 tRNA(Trp), cytoplasmic + 7 tRNA(Met), cytoplasmic + 4 tRNA(His), cytoplasmic + 3 tRNA(Tyr), cytoplasmic + 35 tRNA(Ala), cytoplasmic + 10 tRNA(Asn), cytoplasmic + 23 tRNA(Gln), cytoplasmic + 21 tRNA(Gly), cytoplasmic + 77 tRNA(Lys), cytoplasmic + 6 tRNA(Phe), cytoplasmic + 12 tRNA(Pro), cytoplasmic + 42 tRNA(Ser), cytoplasmic + 10 tRNA(Thr), cytoplasmic + 29 tRNA(Asp), cytoplasmic + 28 s_1583 + 65 s_1591 + KLMA 60172 peptide | cytoplasm | - | - | -
r_KLMA_60179_peptide_translation | 1475 ATP + 2950 H2O + 1475 GTP + 71 Val-tRNA(Val) + 32 Ile-tRNA(Ile) + 78 Leu-tRNA(Leu) + 5 Trp-tRNA(Trp) + 14 Met-tRNA(Met) + 11 Cys-tRNA(Cys) + 10 His-tRNA(His) + 18 Tyr-tRNA(Tyr) + 63 Ala-tRNA(Ala) + 17 Asn-tRNA(Asn) + 31 Gln-tRNA(Gln) + 52 Gly-tRNA(Gly) + 46 Lys-tRNA(Lys) + 24 Phe-tRNA(Phe) + 28 Pro-tRNA(Pro) + 48 Ser-tRNA(Ser) + 36 Thr-tRNA(Thr) + 39 Asp-tRNA(Asp) + 60 s_0428 + 54 s_0748 → 2950 H+ + 1475 ADP + 2950 phosphate + 1475 GDP + 71 tRNA(Val), cytoplasmic + 32 tRNA(Ile), cytoplasmic + 78 tRNA(Leu), cytoplasmic + 5 tRNA(Trp), cytoplasmic + 14 tRNA(Met), cytoplasmic + 11 tRNA(Cys), cytoplasmic + 10 tRNA(His), cytoplasmic + 18 tRNA(Tyr), cytoplasmic + 63 tRNA(Ala), cytoplasmic + 17 tRNA(Asn), cytoplasmic + 31 tRNA(Gln), cytoplasmic + 52 tRNA(Gly), cytoplasmic + 46 tRNA(Lys), cytoplasmic + 24 tRNA(Phe), cytoplasmic + 28 tRNA(Pro), cytoplasmic + 48 tRNA(Ser), cytoplasmic + 36 tRNA(Thr), cytoplasmic + 39 tRNA(Asp), cytoplasmic + 60 s_1583 + 54 s_1591 + KLMA 60179 peptide | cytoplasm | - | - | -
r_KLMA_60197_peptide_translation | 657 ATP + 1314 H2O + 657 GTP + 15 Val-tRNA(Val) + 20 Ile-tRNA(Ile) + 35 Leu-tRNA(Leu) + 8 Trp-tRNA(Trp) + 6 Met-tRNA(Met) + 6 Cys-tRNA(Cys) + 16 His-tRNA(His) + 10 Tyr-tRNA(Tyr) + 17 Ala-tRNA(Ala) + 9 Asn-tRNA(Asn) + 18 Gln-tRNA(Gln) + 10 Gly-tRNA(Gly) + 35 Lys-tRNA(Lys) + 14 Phe-tRNA(Phe) + 11 Pro-tRNA(Pro) + 15 Ser-tRNA(Ser) + 14 Thr-tRNA(Thr) + 27 Asp-tRNA(Asp) + 15 s_0428 + 27 s_0748 → 1314 H+ + 657 ADP + 1314 phosphate + 657 GDP + 15 tRNA(Val), cytoplasmic + 20 tRNA(Ile), cytoplasmic + 35 tRNA(Leu), cytoplasmic + 8 tRNA(Trp), cytoplasmic + 6 tRNA(Met), cytoplasmic + 6 tRNA(Cys), cytoplasmic + 16 tRNA(His), cytoplasmic + 10 tRNA(Tyr), cytoplasmic + 17 tRNA(Ala), cytoplasmic + 9 tRNA(Asn), cytoplasmic + 18 tRNA(Gln), cytoplasmic + 10 tRNA(Gly), cytoplasmic + 35 tRNA(Lys), cytoplasmic + 14 tRNA(Phe), cytoplasmic + 11 tRNA(Pro), cytoplasmic + 15 tRNA(Ser), cytoplasmic + 14 tRNA(Thr), cytoplasmic + 27 tRNA(Asp), cytoplasmic + 15 s_1583 + 27 s_1591 + KLMA 60197 peptide | cytoplasm | - | - | -
r_KLMA_60232_peptide_translation | 473 ATP + 946 H2O + 473 GTP + 13 Val-tRNA(Val) + 11 Ile-tRNA(Ile) + 14 Leu-tRNA(Leu) + 6 Met-tRNA(Met) + 5 His-tRNA(His) + 6 Tyr-tRNA(Tyr) + 17 Ala-tRNA(Ala) + 8 Asn-tRNA(Asn) + 10 Gln-tRNA(Gln) + 13 Gly-tRNA(Gly) + 36 Lys-tRNA(Lys) + 9 Phe-tRNA(Phe) + 5 Pro-tRNA(Pro) + 26 Ser-tRNA(Ser) + 7 Thr-tRNA(Thr) + 17 Asp-tRNA(Asp) + 9 s_0428 + 24 s_0748 → 946 H+ + 473 ADP + 946 phosphate + 473 GDP + 13 tRNA(Val), cytoplasmic + 11 tRNA(Ile), cytoplasmic + 14 tRNA(Leu), cytoplasmic + 6 tRNA(Met), cytoplasmic + 5 tRNA(His), cytoplasmic + 6 tRNA(Tyr), cytoplasmic + 17 tRNA(Ala), cytoplasmic + 8 tRNA(Asn), cytoplasmic + 10 tRNA(Gln), cytoplasmic + 13 tRNA(Gly), cytoplasmic + 36 tRNA(Lys), cytoplasmic + 9 tRNA(Phe), cytoplasmic + 5 tRNA(Pro), cytoplasmic + 26 tRNA(Ser), cytoplasmic + 7 tRNA(Thr), cytoplasmic + 17 tRNA(Asp), cytoplasmic + 9 s_1583 + 24 s_1591 + KLMA 60232 peptide | cytoplasm | - | - | -
r_KLMA_60235_peptide_translation | 1091 ATP + 2182 H2O + 1091 GTP + 30 Val-tRNA(Val) + 36 Ile-tRNA(Ile) + 33 Leu-tRNA(Leu) + 7 Trp-tRNA(Trp) + 14 Met-tRNA(Met) + 5 Cys-tRNA(Cys) + 10 His-tRNA(His) + 17 Tyr-tRNA(Tyr) + 34 Ala-tRNA(Ala) + 21 Asn-tRNA(Asn) + 24 Gln-tRNA(Gln) + 74 Gly-tRNA(Gly) + 24 Lys-tRNA(Lys) + 19 Phe-tRNA(Phe) + 25 Pro-tRNA(Pro) + 29 Ser-tRNA(Ser) + 28 Thr-tRNA(Thr) + 34 Asp-tRNA(Asp) + 49 s_0428 + 32 s_0748 → 2182 H+ + 1091 ADP + 2182 phosphate + 1091 GDP + 30 tRNA(Val), cytoplasmic + 36 tRNA(Ile), cytoplasmic + 33 tRNA(Leu), cytoplasmic + 7 tRNA(Trp), cytoplasmic + 14 tRNA(Met), cytoplasmic + 5 tRNA(Cys), cytoplasmic + 10 tRNA(His), cytoplasmic + 17 tRNA(Tyr), cytoplasmic + 34 tRNA(Ala), cytoplasmic + 21 tRNA(Asn), cytoplasmic + 24 tRNA(Gln), cytoplasmic + 74 tRNA(Gly), cytoplasmic + 24 tRNA(Lys), cytoplasmic + 19 tRNA(Phe), cytoplasmic + 25 tRNA(Pro), cytoplasmic + 29 tRNA(Ser), cytoplasmic + 28 tRNA(Thr), cytoplasmic + 34 tRNA(Asp), cytoplasmic + 49 s_1583 + 32 s_1591 + KLMA 60235 peptide | cytoplasm | - | - | -
r_KLMA_60277_peptide_translation | 1965 ATP + 3930 H2O + 1965 GTP + 57 Val-tRNA(Val) + 44 Ile-tRNA(Ile) + 94 Leu-tRNA(Leu) + 4 Trp-tRNA(Trp) + 22 Met-tRNA(Met) + 3 Cys-tRNA(Cys) + 14 His-tRNA(His) + 22 Tyr-tRNA(Tyr) + 70 Ala-tRNA(Ala) + 47 Asn-tRNA(Asn) + 39 Gln-tRNA(Gln) + 54 Gly-tRNA(Gly) + 113 Lys-tRNA(Lys) + 41 Phe-tRNA(Phe) + 34 Pro-tRNA(Pro) + 78 Ser-tRNA(Ser) + 44 Thr-tRNA(Thr) + 64 Asp-tRNA(Asp) + 56 s_0428 + 82 s_0748 → 3930 H+ + 1965 ADP + 3930 phosphate + 1965 GDP + 57 tRNA(Val), cytoplasmic + 44 tRNA(Ile), cytoplasmic + 94 tRNA(Leu), cytoplasmic + 4 tRNA(Trp), cytoplasmic + 22 tRNA(Met), cytoplasmic + 3 tRNA(Cys), cytoplasmic + 14 tRNA(His), cytoplasmic + 22 tRNA(Tyr), cytoplasmic + 70 tRNA(Ala), cytoplasmic + 47 tRNA(Asn), cytoplasmic + 39 tRNA(Gln), cytoplasmic + 54 tRNA(Gly), cytoplasmic + 113 tRNA(Lys), cytoplasmic + 41 tRNA(Phe), cytoplasmic + 34 tRNA(Pro), cytoplasmic + 78 tRNA(Ser), cytoplasmic + 44 tRNA(Thr), cytoplasmic + 64 tRNA(Asp), cytoplasmic + 56 s_1583 + 82 s_1591 + KLMA 60277 peptide | cytoplasm | - | - | -
r_KLMA_60313_peptide_translation | 237 ATP + 474 H2O + 237 GTP + 11 Val-tRNA(Val) + 14 Ile-tRNA(Ile) + 6 Leu-tRNA(Leu) + Trp-tRNA(Trp) + 3 Met-tRNA(Met) + 4 His-tRNA(His) + 2 Tyr-tRNA(Tyr) + 7 Ala-tRNA(Ala) + 5 Asn-tRNA(Asn) + 6 Gln-tRNA(Gln) + 4 Gly-tRNA(Gly) + 15 Lys-tRNA(Lys) + Phe-tRNA(Phe) + 5 Pro-tRNA(Pro) + 5 Ser-tRNA(Ser) + 10 Thr-tRNA(Thr) + 3 Asp-tRNA(Asp) + 6 s_0428 + 10 s_0748 → 474 H+ + 237 ADP + 474 phosphate + 237 GDP + 11 tRNA(Val), cytoplasmic + 14 tRNA(Ile), cytoplasmic + 6 tRNA(Leu), cytoplasmic + tRNA(Trp), cytoplasmic + 3 tRNA(Met), cytoplasmic + 4 tRNA(His), cytoplasmic + 2 tRNA(Tyr), cytoplasmic + 7 tRNA(Ala), cytoplasmic + 5 tRNA(Asn), cytoplasmic + 6 tRNA(Gln), cytoplasmic + 4 tRNA(Gly), cytoplasmic + 15 tRNA(Lys), cytoplasmic + tRNA(Phe), cytoplasmic + 5 tRNA(Pro), cytoplasmic + 5 tRNA(Ser), cytoplasmic + 10 tRNA(Thr), cytoplasmic + 3 tRNA(Asp), cytoplasmic + 6 s_1583 + 10 s_1591 + KLMA 60313 peptide | cytoplasm | - | - | -
r_KLMA_60396_peptide_translation | 1367 ATP + 2734 H2O + 1367 GTP + 42 Val-tRNA(Val) + 31 Ile-tRNA(Ile) + 48 Leu-tRNA(Leu) + 3 Trp-tRNA(Trp) + 13 Met-tRNA(Met) + 5 Cys-tRNA(Cys) + 8 His-tRNA(His) + 11 Tyr-tRNA(Tyr) + 52 Ala-tRNA(Ala) + 27 Asn-tRNA(Asn) + 20 Gln-tRNA(Gln) + 36 Gly-tRNA(Gly) + 77 Lys-tRNA(Lys) + 27 Phe-tRNA(Phe) + 21 Pro-tRNA(Pro) + 50 Ser-tRNA(Ser) + 29 Thr-tRNA(Thr) + 41 Asp-tRNA(Asp) + 52 s_0428 + 90 s_0748 → 2734 H+ + 1367 ADP + 2734 phosphate + 1367 GDP + 42 tRNA(Val), cytoplasmic + 31 tRNA(Ile), cytoplasmic + 48 tRNA(Leu), cytoplasmic + 3 tRNA(Trp), cytoplasmic + 13 tRNA(Met), cytoplasmic + 5 tRNA(Cys), cytoplasmic + 8 tRNA(His), cytoplasmic + 11 tRNA(Tyr), cytoplasmic + 52 tRNA(Ala), cytoplasmic + 27 tRNA(Asn), cytoplasmic + 20 tRNA(Gln), cytoplasmic + 36 tRNA(Gly), cytoplasmic + 77 tRNA(Lys), cytoplasmic + 27 tRNA(Phe), cytoplasmic + 21 tRNA(Pro), cytoplasmic + 50 tRNA(Ser), cytoplasmic + 29 tRNA(Thr), cytoplasmic + 41 tRNA(Asp), cytoplasmic + 52 s_1583 + 90 s_1591 + KLMA 60396 peptide | cytoplasm | - | - | -
r_KLMA_60407_peptide_translation | 533 ATP + 1066 H2O + 533 GTP + 16 Val-tRNA(Val) + 19 Ile-tRNA(Ile) + 27 Leu-tRNA(Leu) + 3 Trp-tRNA(Trp) + 7 Met-tRNA(Met) + 5 His-tRNA(His) + 15 Tyr-tRNA(Tyr) + 20 Ala-tRNA(Ala) + 21 Asn-tRNA(Asn) + 8 Gln-tRNA(Gln) + 18 Gly-tRNA(Gly) + 17 Lys-tRNA(Lys) + 7 Phe-tRNA(Phe) + 10 Pro-tRNA(Pro) + 18 Ser-tRNA(Ser) + 12 Thr-tRNA(Thr) + 18 Asp-tRNA(Asp) + 10 s_0428 + 15 s_0748 → 1066 H+ + 533 ADP + 1066 phosphate + 533 GDP + 16 tRNA(Val), cytoplasmic + 19 tRNA(Ile), cytoplasmic + 27 tRNA(Leu), cytoplasmic + 3 tRNA(Trp), cytoplasmic + 7 tRNA(Met), cytoplasmic + 5 tRNA(His), cytoplasmic + 15 tRNA(Tyr), cytoplasmic + 20 tRNA(Ala), cytoplasmic + 21 tRNA(Asn), cytoplasmic + 8 tRNA(Gln), cytoplasmic + 18 tRNA(Gly), cytoplasmic + 17 tRNA(Lys), cytoplasmic + 7 tRNA(Phe), cytoplasmic + 10 tRNA(Pro), cytoplasmic + 18 tRNA(Ser), cytoplasmic + 12 tRNA(Thr), cytoplasmic + 18 tRNA(Asp), cytoplasmic + 10 s_1583 + 15 s_1591 + KLMA 60407 peptide | cytoplasm | - | - | -
r_KLMA_60411_peptide_translation | 533 ATP + 1066 H2O + 533 GTP + 14 Val-tRNA(Val) + 15 Ile-tRNA(Ile) + 38 Leu-tRNA(Leu) + 2 Trp-tRNA(Trp) + 6 Met-tRNA(Met) + 2 Cys-tRNA(Cys) + 3 His-tRNA(His) + 14 Tyr-tRNA(Tyr) + 16 Ala-tRNA(Ala) + 12 Asn-tRNA(Asn) + 9 Gln-tRNA(Gln) + 9 Gly-tRNA(Gly) + 24 Lys-tRNA(Lys) + 15 Phe-tRNA(Phe) + 7 Pro-tRNA(Pro) + 24 Ser-tRNA(Ser) + 11 Thr-tRNA(Thr) + 14 Asp-tRNA(Asp) + 4 s_0428 + 27 s_0748 → 1066 H+ + 533 ADP + 1066 phosphate + 533 GDP + 14 tRNA(Val), cytoplasmic + 15 tRNA(Ile), cytoplasmic + 38 tRNA(Leu), cytoplasmic + 2 tRNA(Trp), cytoplasmic + 6 tRNA(Met), cytoplasmic + 2 tRNA(Cys), cytoplasmic + 3 tRNA(His), cytoplasmic + 14 tRNA(Tyr), cytoplasmic + 16 tRNA(Ala), cytoplasmic + 12 tRNA(Asn), cytoplasmic + 9 tRNA(Gln), cytoplasmic + 9 tRNA(Gly), cytoplasmic + 24 tRNA(Lys), cytoplasmic + 15 tRNA(Phe), cytoplasmic + 7 tRNA(Pro), cytoplasmic + 24 tRNA(Ser), cytoplasmic + 11 tRNA(Thr), cytoplasmic + 14 tRNA(Asp), cytoplasmic + 4 s_1583 + 27 s_1591 + KLMA 60411 peptide | cytoplasm | - | - | -
r_KLMA_60430_peptide_translation | 1017 ATP + 2034 H2O + 1017 GTP + 32 Val-tRNA(Val) + 28 Ile-tRNA(Ile) + 68 Leu-tRNA(Leu) + 2 Trp-tRNA(Trp) + 12 Met-tRNA(Met) + 4 Cys-tRNA(Cys) + 16 His-tRNA(His) + 26 Tyr-tRNA(Tyr) + 23 Ala-tRNA(Ala) + 25 Asn-tRNA(Asn) + 23 Gln-tRNA(Gln) + 12 Gly-tRNA(Gly) + 39 Lys-tRNA(Lys) + 17 Phe-tRNA(Phe) + 15 Pro-tRNA(Pro) + 45 Ser-tRNA(Ser) + 28 Thr-tRNA(Thr) + 41 Asp-tRNA(Asp) + 21 s_0428 + 31 s_0748 → 2034 H+ + 1017 ADP + 2034 phosphate + 1017 GDP + 32 tRNA(Val), cytoplasmic + 28 tRNA(Ile), cytoplasmic + 68 tRNA(Leu), cytoplasmic + 2 tRNA(Trp), cytoplasmic + 12 tRNA(Met), cytoplasmic + 4 tRNA(Cys), cytoplasmic + 16 tRNA(His), cytoplasmic + 26 tRNA(Tyr), cytoplasmic + 23 tRNA(Ala), cytoplasmic + 25 tRNA(Asn), cytoplasmic + 23 tRNA(Gln), cytoplasmic + 12 tRNA(Gly), cytoplasmic + 39 tRNA(Lys), cytoplasmic + 17 tRNA(Phe), cytoplasmic + 15 tRNA(Pro), cytoplasmic + 45 tRNA(Ser), cytoplasmic + 28 tRNA(Thr), cytoplasmic + 41 tRNA(Asp), cytoplasmic + 21 s_1583 + 31 s_1591 + KLMA 60430 peptide | cytoplasm | - | - | -
r_KLMA_60438_peptide_translation | 457 ATP + 914 H2O + 457 GTP + 21 Val-tRNA(Val) + 20 Ile-tRNA(Ile) + 14 Leu-tRNA(Leu) + Trp-tRNA(Trp) + 5 Met-tRNA(Met) + Cys-tRNA(Cys) + 3 His-tRNA(His) + 4 Tyr-tRNA(Tyr) + 25 Ala-tRNA(Ala) + 13 Asn-tRNA(Asn) + 11 Gln-tRNA(Gln) + 10 Gly-tRNA(Gly) + 16 Lys-tRNA(Lys) + 6 Phe-tRNA(Phe) + 8 Pro-tRNA(Pro) + 10 Ser-tRNA(Ser) + 13 Thr-tRNA(Thr) + 10 Asp-tRNA(Asp) + 16 s_0428 + 21 s_0748 → 914 H+ + 457 ADP + 914 phosphate + 457 GDP + 21 tRNA(Val), cytoplasmic + 20 tRNA(Ile), cytoplasmic + 14 tRNA(Leu), cytoplasmic + tRNA(Trp), cytoplasmic + 5 tRNA(Met), cytoplasmic + tRNA(Cys), cytoplasmic + 3 tRNA(His), cytoplasmic + 4 tRNA(Tyr), cytoplasmic + 25 tRNA(Ala), cytoplasmic + 13 tRNA(Asn), cytoplasmic + 11 tRNA(Gln), cytoplasmic + 10 tRNA(Gly), cytoplasmic + 16 tRNA(Lys), cytoplasmic + 6 tRNA(Phe), cytoplasmic + 8 tRNA(Pro), cytoplasmic + 10 tRNA(Ser), cytoplasmic + 13 tRNA(Thr), cytoplasmic + 10 tRNA(Asp), cytoplasmic + 16 s_1583 + 21 s_1591 + KLMA 60438 peptide | cytoplasm | - | - | -
r_KLMA_60491_peptide_translation | 211 ATP + 422 H2O + 211 GTP + 6 Val-tRNA(Val) + 3 Ile-tRNA(Ile) + 9 Leu-tRNA(Leu) + Trp-tRNA(Trp) + 3 Met-tRNA(Met) + His-tRNA(His) + Tyr-tRNA(Tyr) + 27 Ala-tRNA(Ala) + 2 Asn-tRNA(Asn) + 9 Gly-tRNA(Gly) + 5 Lys-tRNA(Lys) + 4 Phe-tRNA(Phe) + 2 Pro-tRNA(Pro) + 8 Ser-tRNA(Ser) + 3 Thr-tRNA(Thr) + 10 Asp-tRNA(Asp) + 11 s_0748 → 422 H+ + 211 ADP + 422 phosphate + 211 GDP + 6 tRNA(Val), cytoplasmic + 3 tRNA(Ile), cytoplasmic + 9 tRNA(Leu), cytoplasmic + tRNA(Trp), cytoplasmic + 3 tRNA(Met), cytoplasmic + tRNA(His), cytoplasmic + tRNA(Tyr), cytoplasmic + 27 tRNA(Ala), cytoplasmic + 2 tRNA(Asn), cytoplasmic + 9 tRNA(Gly), cytoplasmic + 5 tRNA(Lys), cytoplasmic + 4 tRNA(Phe), cytoplasmic + 2 tRNA(Pro), cytoplasmic + 8 tRNA(Ser), cytoplasmic + 3 tRNA(Thr), cytoplasmic + 10 tRNA(Asp), cytoplasmic + 11 s_1591 + KLMA 60491 peptide | cytoplasm | - | - | -
r_KLMA_60504_peptide_translation | 243 ATP + 486 H2O + 243 GTP + 7 Val-tRNA(Val) + 6 Ile-tRNA(Ile) + 13 Leu-tRNA(Leu) + 2 Met-tRNA(Met) + 4 Tyr-tRNA(Tyr) + 12 Ala-tRNA(Ala) + 4 Asn-tRNA(Asn) + 11 Gln-tRNA(Gln) + 2 Gly-tRNA(Gly) + 21 Lys-tRNA(Lys) + 2 Phe-tRNA(Phe) + 4 Pro-tRNA(Pro) + 5 Ser-tRNA(Ser) + 6 Thr-tRNA(Thr) + Asp-tRNA(Asp) + 12 s_0428 + 9 s_0748 → 486 H+ + 243 ADP + 486 phosphate + 243 GDP + 7 tRNA(Val), cytoplasmic + 6 tRNA(Ile), cytoplasmic + 13 tRNA(Leu), cytoplasmic + 2 tRNA(Met), cytoplasmic + 4 tRNA(Tyr), cytoplasmic + 12 tRNA(Ala), cytoplasmic + 4 tRNA(Asn), cytoplasmic + 11 tRNA(Gln), cytoplasmic + 2 tRNA(Gly), cytoplasmic + 21 tRNA(Lys), cytoplasmic + 2 tRNA(Phe), cytoplasmic + 4 tRNA(Pro), cytoplasmic + 5 tRNA(Ser), cytoplasmic + 6 tRNA(Thr), cytoplasmic + tRNA(Asp), cytoplasmic + 12 s_1583 + 9 s_1591 + KLMA 60504 peptide | cytoplasm | - | - | -
r_KLMA_60532_peptide_translation | 401 ATP + 802 H2O + 401 GTP + 21 Val-tRNA(Val) + 5 Ile-tRNA(Ile) + 19 Leu-tRNA(Leu) + Trp-tRNA(Trp) + 3 Met-tRNA(Met) + 5 His-tRNA(His) + 10 Tyr-tRNA(Tyr) + 22 Ala-tRNA(Ala) + 5 Asn-tRNA(Asn) + 2 Gln-tRNA(Gln) + 14 Gly-tRNA(Gly) + 28 Lys-tRNA(Lys) + 8 Phe-tRNA(Phe) + 8 Pro-tRNA(Pro) + 12 Ser-tRNA(Ser) + 6 Thr-tRNA(Thr) + 4 Asp-tRNA(Asp) + 16 s_0428 + 11 s_0748 → 802 H+ + 401 ADP + 802 phosphate + 401 GDP + 21 tRNA(Val), cytoplasmic + 5 tRNA(Ile), cytoplasmic + 19 tRNA(Leu), cytoplasmic + tRNA(Trp), cytoplasmic + 3 tRNA(Met), cytoplasmic + 5 tRNA(His), cytoplasmic + 10 tRNA(Tyr), cytoplasmic + 22 tRNA(Ala), cytoplasmic + 5 tRNA(Asn), cytoplasmic + 2 tRNA(Gln), cytoplasmic + 14 tRNA(Gly), cytoplasmic + 28 tRNA(Lys), cytoplasmic + 8 tRNA(Phe), cytoplasmic + 8 tRNA(Pro), cytoplasmic + 12 tRNA(Ser), cytoplasmic + 6 tRNA(Thr), cytoplasmic + 4 tRNA(Asp), cytoplasmic + 16 s_1583 + 11 s_1591 + KLMA 60532 peptide | cytoplasm | - | - | -
r_KLMA_60540_peptide_translation | 385 ATP + 770 H2O + 385 GTP + 27 Val-tRNA(Val) + 18 Ile-tRNA(Ile) + 10 Leu-tRNA(Leu) + 2 Met-tRNA(Met) + Cys-tRNA(Cys) + 4 His-tRNA(His) + 6 Tyr-tRNA(Tyr) + 6 Ala-tRNA(Ala) + 12 Asn-tRNA(Asn) + 8 Gln-tRNA(Gln) + 12 Gly-tRNA(Gly) + 20 Lys-tRNA(Lys) + 6 Phe-tRNA(Phe) + 4 Pro-tRNA(Pro) + 9 Ser-tRNA(Ser) + 13 Thr-tRNA(Thr) + 10 Asp-tRNA(Asp) + 12 s_0428 + 12 s_0748 → 770 H+ + 385 ADP + 770 phosphate + 385 GDP + 27 tRNA(Val), cytoplasmic + 18 tRNA(Ile), cytoplasmic + 10 tRNA(Leu), cytoplasmic + 2 tRNA(Met), cytoplasmic + tRNA(Cys), cytoplasmic + 4 tRNA(His), cytoplasmic + 6 tRNA(Tyr), cytoplasmic + 6 tRNA(Ala), cytoplasmic + 12 tRNA(Asn), cytoplasmic + 8 tRNA(Gln), cytoplasmic + 12 tRNA(Gly), cytoplasmic + 20 tRNA(Lys), cytoplasmic + 6 tRNA(Phe), cytoplasmic + 4 tRNA(Pro), cytoplasmic + 9 tRNA(Ser), cytoplasmic + 13 tRNA(Thr), cytoplasmic + 10 tRNA(Asp), cytoplasmic + 12 s_1583 + 12 s_1591 + KLMA 60540 peptide | cytoplasm | - | - | -
r_KLMA_70037_peptide_translation | 443 ATP + 886 H2O + 443 GTP + 12 Val-tRNA(Val) + 13 Ile-tRNA(Ile) + 15 Leu-tRNA(Leu) + 2 Trp-tRNA(Trp) + 6 Met-tRNA(Met) + 3 Cys-tRNA(Cys) + 5 His-tRNA(His) + 9 Tyr-tRNA(Tyr) + 19 Ala-tRNA(Ala) + 9 Asn-tRNA(Asn) + 7 Gln-tRNA(Gln) + 13 Gly-tRNA(Gly) + 24 Lys-tRNA(Lys) + 10 Phe-tRNA(Phe) + 10 Pro-tRNA(Pro) + 11 Ser-tRNA(Ser) + 8 Thr-tRNA(Thr) + 10 Asp-tRNA(Asp) + 22 s_0428 + 13 s_0748 → 886 H+ + 443 ADP + 886 phosphate + 443 GDP + 12 tRNA(Val), cytoplasmic + 13 tRNA(Ile), cytoplasmic + 15 tRNA(Leu), cytoplasmic + 2 tRNA(Trp), cytoplasmic + 6 tRNA(Met), cytoplasmic + 3 tRNA(Cys), cytoplasmic + 5 tRNA(His), cytoplasmic + 9 tRNA(Tyr), cytoplasmic + 19 tRNA(Ala), cytoplasmic + 9 tRNA(Asn), cytoplasmic + 7 tRNA(Gln), cytoplasmic + 13 tRNA(Gly), cytoplasmic + 24 tRNA(Lys), cytoplasmic + 10 tRNA(Phe), cytoplasmic + 10 tRNA(Pro), cytoplasmic + 11 tRNA(Ser), cytoplasmic + 8 tRNA(Thr), cytoplasmic + 10 tRNA(Asp), cytoplasmic + 22 s_1583 + 13 s_1591 + KLMA 70037 peptide | cytoplasm | - | - | -
r_KLMA_70039_peptide_translation | 337 ATP + 674 H2O + 337 GTP + 14 Val-tRNA(Val) + 5 Ile-tRNA(Ile) + 16 Leu-tRNA(Leu) + 3 Met-tRNA(Met) + 2 Cys-tRNA(Cys) + 5 His-tRNA(His) + 9 Tyr-tRNA(Tyr) + 12 Ala-tRNA(Ala) + 6 Asn-tRNA(Asn) + 13 Gln-tRNA(Gln) + 7 Gly-tRNA(Gly) + 18 Lys-tRNA(Lys) + 2 Phe-tRNA(Phe) + 5 Pro-tRNA(Pro) + 8 Ser-tRNA(Ser) + 12 Thr-tRNA(Thr) + 8 Asp-tRNA(Asp) + 8 s_0428 + 15 s_0748 → 674 H+ + 337 ADP + 674 phosphate + 337 GDP + 14 tRNA(Val), cytoplasmic + 5 tRNA(Ile), cytoplasmic + 16 tRNA(Leu), cytoplasmic + 3 tRNA(Met), cytoplasmic + 2 tRNA(Cys), cytoplasmic + 5 tRNA(His), cytoplasmic + 9 tRNA(Tyr), cytoplasmic + 12 tRNA(Ala), cytoplasmic + 6 tRNA(Asn), cytoplasmic + 13 tRNA(Gln), cytoplasmic + 7 tRNA(Gly), cytoplasmic + 18 tRNA(Lys), cytoplasmic + 2 tRNA(Phe), cytoplasmic + 5 tRNA(Pro), cytoplasmic + 8 tRNA(Ser), cytoplasmic + 12 tRNA(Thr), cytoplasmic + 8 tRNA(Asp), cytoplasmic + 8 s_1583 + 15 s_1591 + KLMA 70039 peptide | cytoplasm | - | - | -
r_KLMA_70047_peptide_translation | 291 ATP + 582 H2O + 291 GTP + 5 Val-tRNA(Val) + 6 Ile-tRNA(Ile) + 12 Leu-tRNA(Leu) + 3 Met-tRNA(Met) + 3 His-tRNA(His) + 4 Tyr-tRNA(Tyr) + 8 Ala-tRNA(Ala) + 4 Asn-tRNA(Asn) + 9 Gln-tRNA(Gln) + 5 Gly-tRNA(Gly) + 35 Lys-tRNA(Lys) + 2 Phe-tRNA(Phe) + 4 Pro-tRNA(Pro) + 2 Ser-tRNA(Ser) + 6 Thr-tRNA(Thr) + 6 Asp-tRNA(Asp) + 13 s_0428 + 18 s_0748 → 582 H+ + 291 ADP + 582 phosphate + 291 GDP + 5 tRNA(Val), cytoplasmic + 6 tRNA(Ile), cytoplasmic + 12 tRNA(Leu), cytoplasmic + 3 tRNA(Met), cytoplasmic + 3 tRNA(His), cytoplasmic + 4 tRNA(Tyr), cytoplasmic + 8 tRNA(Ala), cytoplasmic + 4 tRNA(Asn), cytoplasmic + 9 tRNA(Gln), cytoplasmic + 5 tRNA(Gly), cytoplasmic + 35 tRNA(Lys), cytoplasmic + 2 tRNA(Phe), cytoplasmic + 4 tRNA(Pro), cytoplasmic + 2 tRNA(Ser), cytoplasmic + 6 tRNA(Thr), cytoplasmic + 6 tRNA(Asp), cytoplasmic + 13 s_1583 + 18 s_1591 + KLMA 70047 peptide | cytoplasm | - | - | -
r_KLMA_70068_peptide_translation | 151 ATP + 302 H2O + 151 GTP + 2 Val-tRNA(Val) + 7 Ile-tRNA(Ile) + 4 Leu-tRNA(Leu) + Trp-tRNA(Trp) + 4 Met-tRNA(Met) + Cys-tRNA(Cys) + 3 His-tRNA(His) + 4 Tyr-tRNA(Tyr) + 2 Ala-tRNA(Ala) + 4 Asn-tRNA(Asn) + 2 Gln-tRNA(Gln) + 7 Gly-tRNA(Gly) + 6 Lys-tRNA(Lys) + 5 Phe-tRNA(Phe) + Pro-tRNA(Pro) + 8 Ser-tRNA(Ser) + 3 Asp-tRNA(Asp) + 9 s_0428 + 2 s_0748 → 302 H+ + 151 ADP + 302 phosphate + 151 GDP + 2 tRNA(Val), cytoplasmic + 7 tRNA(Ile), cytoplasmic + 4 tRNA(Leu), cytoplasmic + tRNA(Trp), cytoplasmic + 4 tRNA(Met), cytoplasmic + tRNA(Cys), cytoplasmic + 3 tRNA(His), cytoplasmic + 4 tRNA(Tyr), cytoplasmic + 2 tRNA(Ala), cytoplasmic + 4 tRNA(Asn), cytoplasmic + 2 tRNA(Gln), cytoplasmic + 7 tRNA(Gly), cytoplasmic + 6 tRNA(Lys), cytoplasmic + 5 tRNA(Phe), cytoplasmic + tRNA(Pro), cytoplasmic + 8 tRNA(Ser), cytoplasmic + 3 tRNA(Asp), cytoplasmic + 9 s_1583 + 2 s_1591 + KLMA 70068 peptide | cytoplasm | - | - | -
r_KLMA_70070_peptide_translation | 811 ATP + 1622 H2O + 811 GTP + 16 Val-tRNA(Val) + 20 Ile-tRNA(Ile) + 37 Leu-tRNA(Leu) + Trp-tRNA(Trp) + 12 Met-tRNA(Met) + 8 Cys-tRNA(Cys) + 15 His-tRNA(His) + 15 Tyr-tRNA(Tyr) + 21 Ala-tRNA(Ala) + 21 Asn-tRNA(Asn) + 18 Gln-tRNA(Gln) + 13 Gly-tRNA(Gly) + 25 Lys-tRNA(Lys) + 13 Phe-tRNA(Phe) + 13 Pro-tRNA(Pro) + 47 Ser-tRNA(Ser) + 17 Thr-tRNA(Thr) + 31 Asp-tRNA(Asp) + 31 s_0428 + 31 s_0748 → 1622 H+ + 811 ADP + 1622 phosphate + 811 GDP + 16 tRNA(Val), cytoplasmic + 20 tRNA(Ile), cytoplasmic + 37 tRNA(Leu), cytoplasmic + tRNA(Trp), cytoplasmic + 12 tRNA(Met), cytoplasmic + 8 tRNA(Cys), cytoplasmic + 15 tRNA(His), cytoplasmic + 15 tRNA(Tyr), cytoplasmic + 21 tRNA(Ala), cytoplasmic + 21 tRNA(Asn), cytoplasmic + 18 tRNA(Gln), cytoplasmic + 13 tRNA(Gly), cytoplasmic + 25 tRNA(Lys), cytoplasmic + 13 tRNA(Phe), cytoplasmic + 13 tRNA(Pro), cytoplasmic + 47 tRNA(Ser), cytoplasmic + 17 tRNA(Thr), cytoplasmic + 31 tRNA(Asp), cytoplasmic + 31 s_1583 + 31 s_1591 + KLMA 70070 peptide | cytoplasm | - | - | -
r_KLMA_70092_peptide_translation | 483 ATP + 966 H2O + 483 GTP + 14 Val-tRNA(Val) + 15 Ile-tRNA(Ile) + 16 Leu-tRNA(Leu) + Trp-tRNA(Trp) + 4 Met-tRNA(Met) + 2 Cys-tRNA(Cys) + 7 His-tRNA(His) + 14 Tyr-tRNA(Tyr) + 19 Ala-tRNA(Ala) + 15 Asn-tRNA(Asn) + 7 Gln-tRNA(Gln) + 19 Gly-tRNA(Gly) + 17 Lys-tRNA(Lys) + 12 Phe-tRNA(Phe) + 7 Pro-tRNA(Pro) + 16 Ser-tRNA(Ser) + 11 Thr-tRNA(Thr) + 17 Asp-tRNA(Asp) + 12 s_0428 + 16 s_0748 → 966 H+ + 483 ADP + 966 phosphate + 483 GDP + 14 tRNA(Val), cytoplasmic + 15 tRNA(Ile), cytoplasmic + 16 tRNA(Leu), cytoplasmic + tRNA(Trp), cytoplasmic + 4 tRNA(Met), cytoplasmic + 2 tRNA(Cys), cytoplasmic + 7 tRNA(His), cytoplasmic + 14 tRNA(Tyr), cytoplasmic + 19 tRNA(Ala), cytoplasmic + 15 tRNA(Asn), cytoplasmic + 7 tRNA(Gln), cytoplasmic + 19 tRNA(Gly), cytoplasmic + 17 tRNA(Lys), cytoplasmic + 12 tRNA(Phe), cytoplasmic + 7 tRNA(Pro), cytoplasmic + 16 tRNA(Ser), cytoplasmic + 11 tRNA(Thr), cytoplasmic + 17 tRNA(Asp), cytoplasmic + 12 s_1583 + 16 s_1591 + KLMA 70092 peptide | cytoplasm | - | - | -